SRR9220338.asm1 (Gibbons-Lab/2021_microbiome_course_data): Lipid Metabolism
Organism: an organism or community that the file does not name
8 reactions and 7 genes.
The model file names no subsystems; reactions are grouped by the subsystem or pathway that their identifiers have in BiGG, VMH, KEGG or MetaCyc, so a group may be only a fragment of its pathway.

- Dihydroxyacetone phosphate + H2O => Dihydroxyacetone + Phosphate in the cytosol. Alkaline phosphatase, encoded by k141_205_35.
- ATP + (R)-Glycerate => 3-Phospho-D-glycerate + ADP + H+ in the cytosol. Glycerate kinase, encoded by k141_202_26 or k141_237_1.
- Sn-Glycero-3-phosphocholine + H2O => Choline + Glycerol 3-phosphate + H+ in the extracellular space. Glycerophosphodiester phosphodiesterase (Glycerophosphocholine), encoded by k141_107_38 or k141_145_107.
- Glycerophosphoglycerol + H2O => Glycerol 3-phosphate + Glycerol + H+ in the extracellular space. Glycerophosphodiester phosphodiesterase (Glycerophosphoethanolamine), encoded by k141_107_38 or k141_145_107.
- Glycerophosphoserine + H2O => Glycerol 3-phosphate + H+ + L-Serine in the extracellular space. Glycerophosphodiester phosphodiesterase (Glycerophosphoserine), encoded by k141_107_38 or k141_145_107.
- Glycerophosphoglycerol [extracellular space] + H2O [cytosol] => Glycerol 3-phosphate [cytosol] + Glycerol [cytosol] + H+ [cytosol]. Glycerophosphodiester phosphodiesterase (Glycerophosphoglycerol), encoded by k141_107_38 or k141_145_107.
- ATP + Glycerol => ADP + Glycerol 3-phosphate + H+ in the cytosol. Glycerol kinase (reversible), encoded by k141_20_47.
- H2O + NAD+ <=> AMP + NMN + 2 H+ in the cytosol. NAD diphosphatase, peroxisomal, encoded by k141_158_9.

Genes: k141_205_35, k141_202_26, k141_237_1, k141_20_47, k141_107_38, k141_145_107, k141_158_9